AGORA2 Escherichia coli KTE65: Reactions with no subsystem
Organism: Escherichia coli KTE65
39 reactions and 18 genes.

- ADP [cytosol] + 4 proton [periplasm] + hydrogenphosphate [cytosol] => ATP [cytosol] + Water [cytosol] + 3 proton [cytosol]. ATP synthase (four protons for one ATP), periplasmatic, no gene assigned.
- 2 proton [cytosol] + 0.5 O2 [cytosol] + Ubiquinol-8 [cytosol] => Water [cytosol] + 2 proton [periplasm] + Ubiquinone-8 [cytosol]. cytochrome oxidase bd (ubiquinol-8: 2 protons), periplasmatic, no gene assigned.
- Formate [cytosol] + 3 proton [cytosol] + Ubiquinone-8 [cytosol] => Carbon dioxide [cytosol] + 2 proton [periplasm] + Ubiquinol-8 [cytosol]. formate dehydrogenase (quinone-8: 2 protons), periplasmatic, no gene assigned.
- Reduced FMN + Isethionic acid + O2 => FMN + glycolaldehyde + Water + proton + Sulfite in the cytosol. FMNH2-dependent monooxygenase (EC 1.14.14.5), encoded by A1U3_RS20300 or WP_000055976.1.
- Reduced FMN + methanesulfonate + O2 => formaldehyde + FMN + Water + proton + Sulfite in the cytosol. FMNH2-dependent monooxygenase (methanesulfonate) (EC 1.14.14.34, 1.14.14.5, 1.14.14.), encoded by A1U3_RS20300 or WP_000055976.1.
- ethanesulfonate + Reduced FMN + O2 => Acetaldehyde + FMN + Water + proton + Sulfite in the cytosol. FMNH2-dependent monooxygenase (ethanesulfonate), encoded by A1U3_RS20300 or WP_000055976.1.
- butanesulfonate + Reduced FMN + O2 => Butanal + FMN + Water + proton + Sulfite in the cytosol. FMNH2-dependent monooxygenase (butanesulfonate) (EC 1.14.14.5), encoded by WP_000055976.1 or A1U3_RS20300.
- Reduced FMN + hexanesulfonate + O2 => FMN + Water + proton + hexanal + Sulfite in the cytosol. FMN-dependent monooxygenase (hexanesulfonate), encoded by A1U3_RS20300 or WP_000055976.1.
- Reduced FMN + O2 + sulfoacetate => FMN + glyoxylate + Water + proton + Sulfite in the cytosol. FMNH2-dependent monooxygenase (sulfoacetate), encoded by A1U3_RS20300 or WP_000055976.1.
- 2 Fe2+ + proton + Nicotinamide adenine dinucleotide <=> 2 Fe3+ + Nicotinamide adenine dinucleotide - reduced in the cytosol. Fe2 NAD oxidoreductase, encoded by A1U3_RS20975.
- 0.0030965 10-Formyltetrahydrofolate + 0.0030965 2-Demethylmenaquinone 8 + 0.0030965 5-Methyltetrahydrofolate + 0.0030965 acyl carrier protein + 0.025011 Peptidoglycan polymer (n subunits) + 0.0030965 Adenosylcobalamin + 0.42793 L-alanine + 0.0030965 S-Adenosyl-L-methionine + 0.2467 L-arginine + 0.20083 L-asparagine + 0.20083 L-aspartate + 40.1102 ATP + 0.0030965 calcium(2+) + 0.0030965 Chloride + 0.010648 cardiolipin (tetraoctadecanoyl, n-C18:0) + 0.010648 cardiolipin (14-methyl-hexadecanoyl, anteiso-C17) + 0.010648 cardiolipin (15-methyl-hexadecanoyl, iso-C17) + 0.0030965 Coenzyme A + 0.0030965 Co2+ + 0.025011 core oligosaccharide lipid A + 0.084104 CTP + 0.0030965 Cu2+ + 0.076147 L-cysteine + 0.015764 dATP + 0.016277 dCTP + 0.016277 dGTP + DNA replication + 0.02504 dTDP-L-rhamnose + 0.015764 dTTP + 0.0030965 Flavin adenine dinucleotide oxidized + 0.0030965 Fe2+ + 0.0030965 Fe3+ + 0.21909 L-glutamine + 0.21909 L-glutamate + 0.50987 Glycine + 0.0030965 Reduced glutathione + 0.13541 GTP + 35.5403 Water + 0.079264 L-histidine + 0.2418 L-isoleucine + 0.0030965 potassium + 0.02504 KDO(2)-lipid IV(A) with laurate + 0.37539 L-leucine + 0.28544 L-lysine + 0.1278 L-methionine + 0.0030965 magnesium + 0.0030965 Mn2+ + 0.0030965 Menaquinone 8 + 0.0030965 Nicotinamide adenine dinucleotide + 0.0030965 Nicotinamide adenine dinucleotide phosphate + 0.010648 phosphatidylethanolamine (dioctadecanoyl, n-C18:0) + 0.010648 Phosphatidylethanolamine (14-methyl-hexadecanoyl, anteiso-C17) + 0.010648 Phosphatidylethanolamine (15-methyl-hexadecanoyl, iso-C17) + 0.010648 Phosphatidylglycerol (dioctadecanoyl, n-C18:0) + 0.010648 Phosphatidylglycerol (14-methyl-hexadecanoyl, anteiso-C17) + 0.010648 Phosphatidylglycerol (15-methyl-hexadecanoyl, iso-C17) + 0.15452 L-phenylalanine + 0.0030965 Protoheme + 0.18435 L-proline + Protein biosynthesis + 0.0030965 Putrescine + 0.0030965 Pyridoxal 5-phosphate + 0.0030965 Ubiquinone-8 + 0.0030965 Riboflavin + RNA transcription + 0.17946 L-serine + 0.0030965 Siroheme + 0.0030965 sulfate + 0.0030965 Spermidine + 0.0030965 5,6,7,8-Tetrahydrofolate + 0.0030965 Thiamine diphosphate + 0.21107 L-threonine + 0.047202 L-tryptophan + 0.12068 L-tyrosine + 0.025011 Undecaprenyl diphosphate + 0.090832 UTP + 0.35223 L-valine + 0.0030965 Zinc => 0.025011 Peptidoglycan polymer (n-1 subunits) + 40 ADP + 0.0030965 apoprotein + Produced biomass + 0.0030965 Cobinamide + 0.0030965 5,6-Dimethylbenzimidazole + 40 proton + 39.9969 hydrogenphosphate + 0.4846 Diphosphate in the cytosol. bio1, no gene assigned.
- proton + Nicotinamide adenine dinucleotide - reduced + Riboflavin => Nicotinamide adenine dinucleotide + Reduced riboflavin in the cytosol. flavin reductase (NAD) (EC 1.5.1.36, 1.5.1.41), encoded by A1U3_RS22470.
- Reduced ferredoxin + Nicotinamide adenine dinucleotide phosphate => Oxidized ferredoxin + proton + Nicotinamide adenine dinucleotide phosphate - reduced in the cytosol. frdo (EC 1.18.1.2), encoded by WP_000796344.1 or A1U3_RS04025.
- Reduced ferredoxin => Oxidized ferredoxin + Hydrogen in the cytosol. hydrogen:ferredoxin oxidoreductase (EC 1.12.7.2), no gene assigned.
- Hydrogen [cytosol] + 2 proton [cytosol] + Ubiquinone-8 [cytosol] => 2 proton [periplasm] + Ubiquinol-8 [cytosol]. hydrogenase (ubiquinone-8: 2 protons), periplasmatic, no gene assigned.
- Hydrogen [cytosol] + 2 proton [cytosol] + Menaquinone 8 [cytosol] => 2 proton [periplasm] + Menaquinol 8 [cytosol]. Hydrogenase (menaquinone8: 2 protons), periplasmatic, no gene assigned.
- 4 proton [cytosol] + Menaquinol 8 [cytosol] + 0.5 O2 [cytosol] => Water [cytosol] + 4 proton [periplasm] + Menaquinone 8 [cytosol]. Cytochrome oxidase, proton pump (Menaquinol), periplasmatic, no gene assigned.
- proton + Menaquinone 8 + Nicotinamide adenine dinucleotide - reduced => Menaquinol 8 + Nicotinamide adenine dinucleotide in the cytosol. NADH dehydrogenase (menaquinone-8 & 0 protons) (EC 1.6.5.3), encoded by A1U3_RS19550 or WP_001295966.1.
- 2 proton [cytosol] + Menaquinol 8 [cytosol] + 0.5 O2 [cytosol] => Water [cytosol] + 2 proton [periplasm] + Menaquinone 8 [cytosol]. cytochrome oxidase bd (menaquinol-8: 2 protons), periplasmatic, no gene assigned.
- Dimethyl sulfoxide + Menaquinol 8 => Dimethyl sulfide + Water + Menaquinone 8 in the cytosol. Dimethyl sulfoxide reductase (Menaquinol 8) (EC 1.8.5.3), encoded by A1U3_RS20480 and A1U3_RS20475 and A1U3_RS20485.
- Dimethyl sulfoxide [periplasm] + Menaquinol 8 [cytosol] => Dimethyl sulfide [periplasm] + Water [periplasm] + Menaquinone 8 [cytosol]. Dimethyl sulfoxide reductase (Menaquinol), periplasmatic, no gene assigned.
- 2 proton [periplasm] + 3 Menaquinol 8 [cytosol] + Nitrite [periplasm] => 2 Water [periplasm] + 3 Menaquinone 8 [cytosol] + Ammonium [periplasm]. Ammonia-forming cytochrome c nitrite reductase, periplasmic (Menaquinol), periplasmatic, no gene assigned.
- 2 proton [cytosol] + Menaquinol 8 [cytosol] + Nitrate [cytosol] => Water [cytosol] + 2 proton [periplasm] + Menaquinone 8 [cytosol] + Nitrite [cytosol]. Nitrate reductase (Menaquinol-8), periplasmatic, no gene assigned.
- 6 Ferricytochrome c + 2 Water + Ammonium <=> 6 Ferrocytochrome C + 8 proton + Nitrite in the cytosol. Cytochrome c nitrite reductase (EC 1.7.2.2), encoded by A1U3_RS27710 or A1U3_RS03160.
- Menaquinol 8 [cytosol] + Nitrate [periplasm] => Water [periplasm] + Menaquinone 8 [cytosol] + Nitrite [periplasm]. Respiratory nitrate reductase, periplasmic (Menaquinol), periplasmatic, no gene assigned.
- 2 proton [periplasm] + Nitrite [periplasm] + 3 Ubiquinol-8 [cytosol] => 2 Water [periplasm] + Ammonium [periplasm] + 3 Ubiquinone-8 [cytosol]. Ammonia-forming cytochrome c nitrite reductase, periplasmic (Ubiquinol), periplasmatic, no gene assigned.
- proton + Menaquinol 8 + Trimethylamine N-oxide => Water + Menaquinone 8 + trimethylamine in the cytosol. Trimethylamine N-oxide reductase (menaquinol 8) (EC 1.6.6.9), encoded by A1U3_RS20475 and A1U3_RS20480 and A1U3_RS20485.
- proton [periplasm] + Menaquinol 8 [cytosol] + Trimethylamine N-oxide [periplasm] => Water [periplasm] + Menaquinone 8 [cytosol] + trimethylamine [periplasm]. Trimethylamine N-oxide reductase menaquinol 8 (extracellular) irreversible, periplasmatic, no gene assigned.
- 2-Demethylmenaquinol 8 [cytosol] + proton [periplasm] + Trimethylamine N-oxide [periplasm] <=> 2-Demethylmenaquinone 8 [cytosol] + Water [periplasm] + trimethylamine [periplasm]. Trimethylamine N-oxide reductase demethylmenaquinol 8 (extracellular), periplasmatic, no gene assigned.
- 2-Demethylmenaquinone 8 + Hydrogen => 2-Demethylmenaquinol 8 in the cytosol. Hydrogenase (Demethylmenaquinone-8: 2 protons) (EC 1.12.99.6), encoded by (A1U3_RS08760 or A1U3_RS20150) and (A1U3_RS08775 or A1U3_RS20145).
- 2-Demethylmenaquinol 8 + Dimethyl sulfoxide => 2-Demethylmenaquinone 8 + Dimethyl sulfide + Water in the cytosol. Dimethyl sulfoxide reductase (Demethylmenaquinol 8) (EC 1.8.5.3), encoded by A1U3_RS20485 and A1U3_RS20480 and A1U3_RS20475.
- 2-Demethylmenaquinone 8 + proton + Nicotinamide adenine dinucleotide - reduced => 2-Demethylmenaquinol 8 + Nicotinamide adenine dinucleotide in the cytosol. NADH dehydrogenase (demethylmenaquinone-8 & 0 protons) (EC 1.6.5.3), encoded by A1U3_RS19550 or WP_001295966.1.
- 2-Demethylmenaquinol 8 [cytosol] + Dimethyl sulfoxide [periplasm] => 2-Demethylmenaquinone 8 [cytosol] + Dimethyl sulfide [periplasm] + Water [periplasm]. Dimethyl sulfoxide reductase (2-demethylmenaquinone), periplasmatic, no gene assigned.
- 2-Demethylmenaquinol 8 + proton + Trimethylamine N-oxide => 2-Demethylmenaquinone 8 + Water + trimethylamine in the cytosol. Trimethylamine N-oxide reductase (demethylmenaquinol 8) (EC 1.6.6.9), encoded by A1U3_RS20485 and A1U3_RS20480 and A1U3_RS20475.
- proton + Nicotinamide adenine dinucleotide - reduced + Ubiquinone-8 => Nicotinamide adenine dinucleotide + Ubiquinol-8 in the cytosol. NADH dehydrogenase (ubiquinone-8 ) (EC 1.6.5.3), encoded by A1U3_RS19550 or WP_001295966.1.
- 4.5 proton [cytosol] + Nicotinamide adenine dinucleotide - reduced [cytosol] + Ubiquinone-8 [cytosol] => 3.5 proton [periplasm] + Nicotinamide adenine dinucleotide [cytosol] + Ubiquinol-8 [cytosol]. NADH dehydrogenase (ubiquinone-8 & 3.5 protons), periplasmatic, no gene assigned.
- 2 proton [cytosol] + Nitrate [cytosol] + Ubiquinol-8 [cytosol] => Water [cytosol] + 2 proton [periplasm] + Nitrite [cytosol] + Ubiquinone-8 [cytosol]. Nitrate reductase (Ubiquinol-8), periplasmatic, no gene assigned.
- Nitrate [periplasm] + Ubiquinol-8 [cytosol] => Water [periplasm] + Nitrite [periplasm] + Ubiquinone-8 [cytosol]. Respiratory nitrate reductase, periplasmic (Ubiquinol), periplasmatic, no gene assigned.
- Glycerol 3-phosphate + Chinone <=> Dihydroxyacetone phosphate + Hydroquinone in the cytosol. sn-glycerol 3-phosphate:quinone oxidoreductase, encoded by WP_000448161.1.